Lactobacillus plantarum strain FlyG8.1.2 (Tjmoutinho/Lactobacillus): Methane metabolism
Organism: Lactiplantibacillus plantarum
3 reactions and 5 genes.
The model file names no subsystems; reactions are grouped by the subsystem or pathway that their identifiers have in BiGG, VMH, KEGG or MetaCyc, so a group may be only a fragment of its pathway.

reaction | equation | compartment | EC | gene rule | PMID
ATP:D-fructose-6-phosphate 1-phosphotransferase | ATP + D-fructose-6-phosphate ⇌ ADP + H+ + D-fructose-1,6-bisphosphate | cytosol | 2.7.1.11 | 1590_._605_._peg_._2473 or (1590_._605_._peg_._2333 or 1590_._605_._peg_._865) | -
D-Fructose-1,6-bisphosphate 1-phosphohydrolase | H2O + D-fructose-1,6-bisphosphate → Phosphate + D-fructose-6-phosphate | cytosol | 3.1.3.11 | 1590_._605_._peg_._2138 | -
D-fructose-1,6-bisphosphate D-glyceraldehyde-3-phosphate-lyase (glycerone-phosphate-forming) | D-fructose-1,6-bisphosphate ⇌ Glycerone-phosphate + Glyceraldehyde3-phosphate | cytosol | 4.1.2.13 | 1590_._605_._peg_._1440 | -

Genes: 1590_._605_._peg_._2473, 1590_._605_._peg_._2333, 1590_._605_._peg_._865, 1590_._605_._peg_._2138, 1590_._605_._peg_._1440